Reactions with no subsystem in an organism or community that the file does not name
Subsystem of P1_D1 (Mvgnu/glyclact), a genome-scale metabolic model of an organism or community that the file does not name. It holds 11 reactions and 13 genes.

1. Acyl-CoA dehydrogenase (decanoyl-CoA), EC 1.3.99.3
   Decanoyl-CoA (n-C10:0CoA) + NAD+ → Trans-Dec-2-enoyl-CoA + H+ + NADH  (cytosol)
   Genes: LEKOLBFH_01336

2. Acyl-CoA dehydrogenase (dodecanoyl-CoA)
   Dodecanoyl-CoA (n-C12:0CoA) + NAD+ → Trans-Dodec-2-enoyl-CoA + H+ + NADH  (cytosol)
   Genes: LEKOLBFH_01336

3. Phosphoadenylyl selenate reductase  thioredoxin
   3'-Phosphoadenylylselenate + Reduced thioredoxin → 2 H+ + Adenosine 3',5'-bisphosphate + Selenite + Oxidized thioredoxin  (cytosol)
   Genes: LEKOLBFH_01018

4. AMP deaminase
   AMP + H2O → IMP + Ammonia  (cytosol)
   Genes: LEKOLBFH_03333

5. Flavodoxin reductase (NADPH), EC 1.19.1.1
   Flavodoxin (oxidized) - obsolete + H+ + NADPH → Flavodoxin (reduced) - obsolete + NADP+  (cytosol)
   Genes: LEKOLBFH_00833 or (LEKOLBFH_00833 and LEKOLBFH_04151) or (LEKOLBFH_03508 and LEKOLBFH_04151)

6. Glutaredoxin reductase, EC 1.8.4.2
   Glutaredoxin (oxidized) + 2 Reduced glutathione → Glutaredoxin (reduced) + Oxidized glutathione  (cytosol)
   Genes: LEKOLBFH_00592 or LEKOLBFH_01600 or LEKOLBFH_04428 or LEKOLBFH_04653

7. Carboxylic acid dissociation
   H+ + Bicarbonate ⇌ Carbonic acid  (cytosol)
   Genes: none (spontaneous)

8. NADH peroxidase, EC 1.11.1.1
   Hydrogen peroxide + H+ + NADH → 2 H2O + NAD+  (cytosol)
   Genes: LEKOLBFH_00910 and LEKOLBFH_00911

9. Phenylacetate---CoA ligase
   ATP + CoA + Phenylacetic acid → AMP + Phenylacetyl-CoA + Diphosphate  (cytosol)

10. Phosphonate hydrogenase (periplasm)
   H2O + Phosphonate → Hydrogen + Phosphate  (periplasm)
   Genes: LEKOLBFH_01153

11. Biomass reaction
   0.000223 10-Formyltetrahydrofolate + 0.513689 L-Alanine + 0.000223 S-Adenosyl-L-methionine + 0.295792 L-Arginine + 0.241055 L-Asparagine + 0.241055 L-Aspartate + 54.1248 ATP + 0.005205 Calcium + 0.005205 Chloride + 0.000576 CoA + 0.0001 Co2+ + 0.133508 CTP + 0.000709 Copper + 0.09158 L-Cysteine + 0.026166 DATP + 0.027017 DCTP + 0.027017 DGTP + 0.026166 DTTP + 0.000223 FAD + 0.006715 Fe2+ + 0.007808 Iron (Fe3+) + 0.26316 L-Glutamine + 0.26316 L-Glutamate + 0.612638 Glycine + 0.215096 GTP + 48.6015 H2O + 0.094738 L-Histidine + 0.290529 L-Isoleucine + 0.195193 Potassium + 0.450531 L-Leucine + 0.343161 L-Lysine + 0.153686 L-Methionine + 0.008675 Magnesium + 0.000223 5,10-Methylenetetrahydrofolate + 0.000691 Manganese + 0.0001 Menaquinol 8 + 0.001831 NAD+ + 0.000447 NADP+ + 0.185265 L-Phenylalanine + 0.221055 L-Proline + 0.000223 Pyridoxal 5'-phosphate + 0.000223 Riboflavin C17H20N4O6 + 0.215792 L-Serine + 0.004338 Sulfate + 0.000223 5,6,7,8-Tetrahydrofolate + 0.000223 Thiamine diphosphate + 0.253687 L-Threonine + 0.056843 L-Tryptophan + 0.137896 L-Tyrosine + 0.1 Undecaprenyl-diphospho-N-acetylmuramoyl-(N-acetylglucosamine)-L-ala-D-glu-meso-2,6-diaminopimeloyl-D-ala-D-ala + 0.144104 UTP + 0.423162 L-Valine + 0.000341 Zinc → 53.95 ADP + 53.95 H+ + 53.9457 Phosphate + 0.773903 Diphosphate  (cytosol)

Genes: LEKOLBFH_01336, LEKOLBFH_01018, LEKOLBFH_03333, LEKOLBFH_00833, LEKOLBFH_04151, LEKOLBFH_03508, LEKOLBFH_00592, LEKOLBFH_01600, LEKOLBFH_04428, LEKOLBFH_04653, LEKOLBFH_00910, LEKOLBFH_00911, LEKOLBFH_01153